A KEGG organism pathway
Organism: Dehalococcoides mccartyi CBDB1 (Prokaryotes > Bacteria > Chloroflexota > Dehalococcoides)
Projected from a reference pathway through KEGG orthologs, so not all of it need apply to this organism.

## Reactions
- Glycine => L-Serine. 5,10-Methylenetetrahydrofolate + Glycine + H2O <=> Tetrahydrofolate + L-Serine (R00945, EC 2.1.2.1). Catalysed by glycine hydroxymethyltransferase: glyA (cbdbA390).
- 2-Phospho-D-glycerate <=> Phosphoenolpyruvate. 2-Phospho-D-glycerate <=> Phosphoenolpyruvate + H2O (R00658, EC 4.2.1.11). Catalysed by enolase 1/2/3: eno (cbdbA573).
- Oxaloacetate => (S)-Malate. (S)-Malate + NAD+ <=> Oxaloacetate + NADH + H+ (R00342, EC 1.1.1.37). Catalysed by malate dehydrogenase: mdh (cbdbA409).
- Coenzyme M 7-mercaptoheptanoylthreonine-phosphate heterodisulfide => Coenzyme B + Coenzyme M. Coenzyme B + Coenzyme M + 2 Reduced ferredoxin + 2 H+ <=> Coenzyme M 7-mercaptoheptanoylthreonine-phosphate heterodisulfide + 2 Oxidized ferredoxin + 2 Hydrogen (R11943, EC 1.8.98.5). Catalysed by F420-non-reducing hydrogenase large subunit: cbdbA597; F420-non-reducing hydrogenase small subunit: cbdbA596.
- Acetate <=> Acetyl-CoA. ATP + Acetate + CoA <=> AMP + Diphosphate + Acetyl-CoA (R00235, EC 6.2.1.1). Catalysed by acetyl-CoA synthetase: acs (cbdbA1126).
- Acetyl-CoA => 5-Methyl-5,6,7,8-tetrahydromethanopterin. Acetyl-CoA + 5,6,7,8-Tetrahydromethanopterin <=> CoA + 5-Methyl-5,6,7,8-tetrahydromethanopterin + CO (R09096). Catalysed by acetyl-CoA decarbonylase/synthase, CODH/ACS complex subunit delta: acsD (cbdbA654); acetyl-CoA decarbonylase/synthase, CODH/ACS complex subunit gamma: acsC (cbdbA651).
- (2R)-3-Sulfolactate => 3-Sulfopyruvate. (2R)-3-Sulfolactate + NAD+ <=> 3-Sulfopyruvate + NADH + H+ (R07136, EC 1.1.1.37). Catalysed by malate dehydrogenase: mdh.
- Glycerone phosphate <=> D-Fructose 1,6-bisphosphate. D-Fructose 1,6-bisphosphate <=> Glycerone phosphate + D-Glyceraldehyde 3-phosphate (R01068, EC 4.1.2.13). Catalysed by fructose 1,6-bisphosphate aldolase/phosphatase: cbdbA1142.
- D-Fructose 1,6-bisphosphate => D-Fructose 6-phosphate. D-Fructose 1,6-bisphosphate + H2O <=> D-Fructose 6-phosphate + Orthophosphate (R00762, EC 3.1.3.11). Catalysed by fructose 1,6-bisphosphate aldolase/phosphatase: cbdbA1142.
- D-Fructose 6-phosphate => D-Fructose 1,6-bisphosphate. ATP + D-Fructose 6-phosphate <=> ADP + D-Fructose 1,6-bisphosphate (R00756, EC 2.7.1.11). Catalysed by 6-phosphofructokinase 2: cbdbA1296.
- 3-Phospho-D-glycerate => 3-Phosphonooxypyruvate. 3-Phospho-D-glycerate + NAD+ <=> 3-Phosphonooxypyruvate + NADH + H+ (R01513, EC 1.1.1.95). Catalysed by D-3-phosphoglycerate dehydrogenase / 2-oxoglutarate reductase: serA (cbdbA580).
- CO2 <=> CO. CO + H2O + 2 Oxidized ferredoxin <=> CO2 + 2 Reduced ferredoxin + 2 H+ (R07157, EC 1.2.7.4). Catalysed by anaerobic carbon-monoxide dehydrogenase iron sulfur subunit: cbdbA1061.
- CO => Acetyl-CoA. Acetyl-CoA + Tetrahydrosarcinapterin <=> CoA + 5-Methyl-H4SPT + CO (R10219). Catalysed by acetyl-CoA decarbonylase/synthase, CODH/ACS complex subunit delta: acsD; acetyl-CoA decarbonylase/synthase, CODH/ACS complex subunit gamma: acsC.
- L-Serine => 5,10-Methylenetetrahydromethanopterin. L-Serine + 5,6,7,8-Tetrahydromethanopterin <=> 5,10-Methylenetetrahydromethanopterin + Glycine + H2O (R09099, EC 2.1.2.1). Catalysed by glycine hydroxymethyltransferase: glyA.
- 2-Phospho-D-glycerate <=> 3-Phospho-D-glycerate (R01518, EC 5.4.2.12). Catalysed by 2,3-bisphosphoglycerate-independent phosphoglycerate mutase: cbdbA1734, cbdbA718.
- Formate => CO2. Formate + NAD+ <=> H+ + CO2 + NADH (R00519, EC 1.17.1.9). Catalysed by formate dehydrogenase major subunit: fdnG (cbdbA195); formate dehydrogenase iron-sulfur subunit: cbdbA131.
- Acetyl-CoA => Pyruvate. 2 Reduced ferredoxin + Acetyl-CoA + CO2 + 2 H+ <=> 2 Oxidized ferredoxin + Pyruvate + CoA (R01196, EC 1.2.7.1). Catalysed by pyruvate ferredoxin oxidoreductase alpha subunit: porA (cbdbA681); pyruvate ferredoxin oxidoreductase beta subunit: porB (cbdbA682); pyruvate ferredoxin oxidoreductase delta subunit: porD (cbdbA680); pyruvate ferredoxin oxidoreductase gamma subunit: porG (cbdbB16).
- Pyruvate => Phosphoenolpyruvate. ATP + Pyruvate + H2O <=> AMP + Phosphoenolpyruvate + Orthophosphate (R00199, EC 2.7.9.2). Catalysed by pyruvate, water dikinase: ppsA (cbdbA529).
- Coenzyme F420 => Reduced coenzyme F420. Coenzyme F420 + Hydrogen <=> Reduced coenzyme F420 (R03025, EC 1.12.98.1). Catalysed by coenzyme F420 hydrogenase subunit delta: cbdbA598.

## Compounds on the reference map, across all species
CO2; Pyruvate; Acetyl-CoA; Acetate; Oxaloacetate; Glycine; Glyoxylate; Formate; L-Serine; Formaldehyde; Phosphoenolpyruvate; L-Tyrosine; D-Fructose 6-phosphate; Tetrahydrofolate; Glycerone phosphate; D-Glyceraldehyde 3-phosphate; Methanol; 5,10-Methylenetetrahydrofolate; (S)-Malate; Hydroxypyruvate; Glycerone; 3-Phospho-D-glycerate; D-Ribulose 5-phosphate; Methylamine; Acetyl phosphate; D-Xylulose 5-phosphate; CO; D-Glycerate; 2-Oxoadipate; D-Fructose 1,6-bisphosphate; Tyramine; Dimethylamine; Trimethylamine; Sulfoacetaldehyde; 2-Phospho-D-glycerate; Methanofuran; Coenzyme F420; Formylmethanofuran; O-Phospho-L-serine; S-Formylglutathione; N-Methyl-L-glutamate; Reduced coenzyme F420; Trimethylamine N-oxide; 5,6,7,8-Tetrahydromethanopterin; 5-Formyl-5,6,7,8-tetrahydromethanopterin; Methane; 3-Phosphonooxypyruvate; Coenzyme M; 2-(Methylthio)ethanesulfonate; 5,10-Methenyltetrahydromethanopterin; L-Malyl-CoA; 5,10-Methylenetetrahydromethanopterin; 5-Methyl-5,6,7,8-tetrahydromethanopterin; Coenzyme B; 5-Amino-6-(1-D-ribitylamino)uracil; Coenzyme M 7-mercaptoheptanoylthreonine-phosphate heterodisulfide; 3-Sulfopyruvate; D-arabino-Hex-3-ulose 6-phosphate; (2R)-O-Phospho-3-sulfolactate; (2R)-3-Sulfolactate; S-(Hydroxymethyl)glutathione; (R)-(Homo)2-citrate; 2-Oxopimelate; 2-Oxosuberate; 7-Oxoheptanoic acid; 7-Mercaptoheptanoic acid; 7-Mercaptoheptanoylthreonine; (-)-threo-Iso(homo)2-citrate; (R)-(Homo)3-citrate; (-)-threo-Iso(homo)3-citrate; 5-Methyl-H4SPT; Tetrahydrosarcinapterin; Coenzyme F420-3; Coenzyme F420-1; Coenzyme F420-0; 7,8-Didemethyl-8-hydroxy-5-deazariboflavin; (2S)-Lactyl-2-diphospho-5'-guanosine; (2S)-2-Phospholactate; cis-(Homo)2-aconitate; cis-(Homo)3-aconitate; gamma-Glutamyltyramine; (5-Formylfuran-3-yl)methyl phosphate; [5-(Aminomethyl)furan-3-yl]methyl phosphate; [5-(Aminomethyl)furan-3-yl]methyl diphosphate; (4-{4-[2-(gamma-L-Glutamylamino)ethyl]phenoxymethyl}furan-2-yl)methanamine; 5-Amino-5-(4-hydroxybenzyl)-6-(D-ribitylimino)-5,6-dihydrouracil; Dehydro coenzyme F420-0; Enolpyruvoyl-2-diphospho-5'-guanosine

Name of this pathway: Methane metabolism - Dehalococcoides mccartyi CBDB1
KEGG pathway deh00680
Class: Metabolism > Energy metabolism

Methane is metabolized principally by methanotrophs and methanogens in the global carbon cycle. Methanotrophs consume methane as the only source of carbon, while methanogens produce methane as a metabolic byproduct. Methylotrophs, which are microorganisms that can obtain energy for growth by oxidizing one-carbon compounds, such as methanol and methane, are situated between methanotrophs and methanogens. Methanogens can obtain energy for growth by converting a limited number of substrates to methane under anaerobic conditions. Three types of methanogenic pathways are known: CO2 to methane, methanol to methane, and acetate to methane. Methanogens use 2-mercaptoethanesulfonate (CoM; coenzyme M) as the terminal methyl carrier in methanogenesis and have four enzymes for CoM biosynthesis. Coenzyme B-Coenzyme M heterodisulfide reductase (Hdr), requiring for the final reaction steps of methanogenic pathway, is divided into two types: cytoplasmic HdrABC in most methanogens and membrane-bound HdrED in Methanosarcina species. In methanotrophs and methyltrophs methane is oxidized to form formaldehyde, which is at the diverging point for further oxidation to CO2 for energy source and assimilation for biosynthesis. There are three pathways that convert formaldehyde to C2 or C3 compounds: serine pathway, ribulose monophosphate pathway, and xylulose monophosphate pathway. The first two pathways are found in prokaryotes and the third is found in yeast. As a special case of methylotrophs, various amines can be used as carbon sources in trimethylamine metabolism.

## Related pathways
- Glycolysis / Gluconeogenesis; Pentose phosphate pathway; Glycine, serine and threonine metabolism; Lysine biosynthesis; Glyoxylate and dicarboxylate metabolism; Other carbon fixation pathways; Riboflavin metabolism; Folate biosynthesis; Nitrogen metabolism; Sulfur metabolism
